AGORA 1.03 Bacillus mojavensis RO-H-1 = KCTC3706: Fructose and mannose metabolism
Organism: Bacillus mojavensis RO-H-1 = KCTC3706
15 reactions and 20 genes.

1. Fucokinase, EC 2.7.1.52
   ATP + L-fucose -> ADP + L-Fucose 1-phosphate + proton  (cytosol)
   Genes: g.206745.CDS.1307

2. Hexokinase (D-Mannose:ATP), EC 2.7.1.1, 2.7.1.7
   ATP + D-Mannose -> ADP + proton + D-Mannose 6-phosphate  (cytosol)

3. Mannose-6-Phosphate Isomerase, EC 5.3.1.8
   D-Mannose 6-phosphate <-> D-Fructose 6-phosphate  (cytosol)
   Genes: g.206745.CDS.4179 or g.206745.CDS.3062 or g.206745.CDS.179

4. mannitol-1-phosphate 5-dehydrogenase, EC 1.1.1.17
   D-Mannitol 1-phosphate + Nicotinamide adenine dinucleotide <-> D-Fructose 6-phosphate + proton + Nicotinamide adenine dinucleotide - reduced  (cytosol)
   Genes: g.206745.CDS.3165 or g.206745.CDS.3165

5. UTP:D-Fructose-6-Phosphate 1-Phosphotransferase
   D-Fructose 6-phosphate + UTP -> D-Fructose 1,6-bisphosphate + proton + UDP  (cytosol)
   Genes: g.206745.CDS.813 or g.206745.CDS.644

6. Phosphomannomutase, EC 5.4.2.8
   D-Mannose 1-phosphate <-> D-Mannose 6-phosphate  (cytosol)
   Genes: g.206745.CDS.733

7. L-rhamnose isomerase, EC 5.3.1.14
   L-Rhamnose <-> L-Rhamnulose  (cytosol)
   Genes: g.206745.CDS.421 or g.206745.CDS.421

8. rhamnulokinase, EC 2.7.1.5
   ATP + L-Rhamnulose -> ADP + proton + L-Rhamnulose 1-phosphate  (cytosol)
   Genes: g.206745.CDS.275

9. Rhamnulose-1-phosphate aldolase, EC 4.1.2.19
   L-Rhamnulose 1-phosphate <-> Dihydroxyacetone phosphate + (S)-lactaldehyde  (cytosol)
   Genes: g.206745.CDS.95 and g.206745.CDS.95

10. D-Fructose 1-Phosphate D-Glyceraldehyde-3-Phosphate-Lyase, EC 4.1.2.13
   D-Fructose 1-phosphate <-> Dihydroxyacetone phosphate + D-Glyceraldehyde  (cytosol)
   Genes: g.206745.CDS.2785

11. Triokinase, EC 2.7.1.28
   ATP + D-Glyceraldehyde -> ADP + Glyceraldehyde 3-phosphate + proton  (cytosol)
   Genes: g.206745.CDS.1333

12. D-Sorbitol Dehydrogenase (D-Fructose Producing), EC 1.1.1.14, 1.1.1.15
   Nicotinamide adenine dinucleotide + D-glucitol -> D-Fructose + proton + Nicotinamide adenine dinucleotide - reduced  (cytosol)
   Genes: g.206745.CDS.3767 or g.206745.CDS.217

13. Hexokinase (D-Fructose:ATP), EC 2.7.1.1, 2.7.1.4
   ATP + D-Fructose -> ADP + D-Fructose 6-phosphate + proton  (cytosol)
   Genes: g.206745.CDS.4093 or g.206745.CDS.845

14. Ketohexokinase, EC 2.7.1.3
   ATP + D-Fructose -> ADP + D-Fructose 1-phosphate + proton  (cytosol)
   Genes: g.206745.CDS.2644

15. xylose isomerase, EC 5.3.1.5
   D-glucose <-> D-Fructose  (cytosol)
   Genes: g.206745.CDS.2129 or g.206745.CDS.802

Genes: g.206745.CDS.2785, g.206745.CDS.1307, g.206745.CDS.4093, g.206745.CDS.845, g.206745.CDS.2644, g.206745.CDS.3165, g.206745.CDS.4179, g.206745.CDS.3062, g.206745.CDS.179, g.206745.CDS.733, g.206745.CDS.421, g.206745.CDS.275, g.206745.CDS.95, g.206745.CDS.3767, g.206745.CDS.217, g.206745.CDS.1333, g.206745.CDS.2129, g.206745.CDS.802, g.206745.CDS.813, g.206745.CDS.644